Porphyrin and chlorophyll metabolism in [Clostridium] sp. 26 22 (metagenomic species pangenome msp_0947)
Subsystem of Gut microbiome atlas model msp_0947, a genome-scale metabolic model of [Clostridium] sp. 26 22 (metagenomic species pangenome msp_0947). It holds 17 reactions.
The model file names no subsystems; reactions are grouped by the subsystem or pathway that their identifiers have in BiGG, VMH, KEGG or MetaCyc, so a group may be only a fragment of its pathway.

- 2 5-Aminolevulinate -> 2 H2O + H+ + Porphobilinogen in the cytosol. 5-Aminolevulinate hydro-lyase(adding 5-aminolevulinate and (EC 4.2.1.24), no gene assigned.
- H2O + 4 Porphobilinogen -> 4 NH3 + Hydroxymethylbilane in the cytosol. Porphobilinogen ammonia-lyase (polymerizing) (EC 2.5.1.61, 4.3.1.8), no gene assigned.
- Hydroxymethylbilane <-> H2O + UroporphyrinogenIII in the cytosol. Hydroxymethylbilane hydro-lyase(cyclizing) (EC 4.2.1.75), no gene assigned.
- Protoporphyrin + Fe2+ -> Heme + 2 H+ in the cytosol. Protoporphyrin ferro-lyase (EC 4.99.1.1), no gene assigned.
- 5-Aminolevulinate <-> L-Glutamate1-semialdehyde in the cytosol. (S)-4-Amino-5-oxopentanoate 4,5-aminomutase (EC 5.4.3.8), no gene assigned.
- NADPH + H+ + L-Glutamyl-tRNA-Glu <-> NADP + L-Glutamate1-semialdehyde + tRNA-Glu in the cytosol. L-glutamate-semialdehyde: NADP+ (EC 1.2.1.70), no gene assigned.
- ATP + L-Glutamate + H+ + tRNA-Glu -> PPi + AMP + L-Glutamyl-tRNA-Glu in the cytosol. L-Glutamate:tRNA(Glu) ligase (AMP-forming) (EC 6.1.1.17, 6.1.1.24), no gene assigned.
- H2O + alpha-Ribazole 5'-phosphate -> Phosphate + H+ + alpha-Ribazole in the cytosol. alpha-ribazole 5-phosphate phosphatase (EC 3.1.3.73), no gene assigned.
- S-Adenosyl-L-methionine + Precorrin 3B <-> S-Adenosyl-homocysteine + 2 H+ + Precorrin 4 in the cytosol. S-Adenosyl-L-methionine:precorrin-3B C17-methyltransferase (EC 2.1.1.131), no gene assigned.
- S-Adenosyl-L-methionine + Precorrin 4 <-> S-Adenosyl-homocysteine + H+ + Precorrin 5 in the cytosol. S-adenosyl-L-methionine:precorrin-4 C11 methyltransferase (EC 2.1.1.133), no gene assigned.
- S-Adenosyl-L-methionine + Cobalt-precorrin 3 <-> S-Adenosyl-homocysteine + H+ + Cobalt-precorrin 4 in the cytosol. precorrin-3B C17-methyltransferase (EC 2.1.1.131), no gene assigned.
- S-Adenosyl-L-methionine + Cobalt-precorrin 4 <-> S-Adenosyl-homocysteine + Cobalt-precorrin 5 in the cytosol. cobalt-precorrin-4 methyltransferase (EC 2.1.1.133), no gene assigned.
- 4 H2O + 4 ATP + 4 L-Glutamine + Adenosyl cobyrinate diamide <-> 4 ADP + 4 Phosphate + 4 L-Glutamate + 4 H+ + Adenosylcobyric acid in the cytosol. adenosylcobyric acid synthase (glutamine-hydrolysing) (EC 6.3.5.10), no gene assigned.
- 2 S-Adenosyl-L-methionine + CoproporphyrinogenIII <-> 2 CO2 + 2 L-Methionine + ProtoporphyrinogenIX + 2 5'-Deoxyadenosine in the cytosol. coproporphyrinogen-III:S-adenosyl-L-methionine (EC 1.3.99.22), no gene assigned.
- ATP + Cbl <-> Calomide + Triphosphate in the cytosol. cob(I)alamin adenosyltransferase (EC 2.5.1.17), no gene assigned.
- Triphosphate + Adenosyl cobyrinate diamide -> ATP + Cob(I)yrinate diamide in the cytosol. ATP:cob(I)yrinic acid-a,c-diamide Cobeta-adenosyltransferase (EC 2.5.1.17), no gene assigned.
- Triphosphate + Adenosyl cobinamide -> ATP + Cobinamide in the cytosol. ATP:cobinamide Cobeta-adenosyltransferase (EC 2.5.1.17), no gene assigned.